Escherichia coli (bioasp/precursor): ADP-L-glycero-beta-D-manno-heptose biosynthesis
Organism: Escherichia coli
3 reactions.
The model file names no subsystems; reactions are grouped by the subsystem or pathway that their identifiers have in BiGG, VMH, KEGG or MetaCyc, so a group may be only a fragment of its pathway.

1. D-glycero-&beta;-D-manno-heptose-7-phosphate kinase (RXN0-4341)
   D-glycero-D-manno-heptose-7-phosphate => D-glycero-β-D-manno-heptose 1,7-bisphosphate  (NA)

2. D-glycero-&beta;-D-manno-heptose 1,7-bisphosphate 7-phosphatase (RXN0-4361)
   D-glycero-β-D-manno-heptose 1,7-bisphosphate => D-glycero-β-D-manno-heptose 1-phosphate  (NA)

3. D-glycero-&beta;-D-manno-heptose 1-phosphate adenylyltransferase (RXN0-4342)
   ATP + D-glycero-β-D-manno-heptose 1-phosphate => ADP-D-glycero-β-D-manno-heptose  (NA)